Fatty acid biosynthesis in Clostridiales bacterium UBA7273 / Firmicutes bacterium CAG:240 (metagenomic species pangenome msp_0106)
Subsystem of Gut microbiome atlas model msp_0106, a genome-scale metabolic model of Clostridiales bacterium UBA7273 / Firmicutes bacterium CAG:240 (metagenomic species pangenome msp_0106). It holds 25 reactions.
The model file names no subsystems; reactions are grouped by the subsystem or pathway that their identifiers have in BiGG, VMH, KEGG or MetaCyc, so a group may be only a fragment of its pathway.

- ATP + Acetyl-CoA + H2CO3 ⇌ ADP + Phosphate + H+ + Malonyl-CoA in the cytosol. Acetyl-CoA:carbon-dioxide ligase (ADP-forming) (EC 6.4.1.2), no gene assigned.
- NADH + H+ + But-2-enoyl-[acyl-carrier protein] → NAD + Butyryl-ACP in the cytosol. Butyryl-[acyl-carrier protein]:malonyl-CoA (EC 1.3.1.9, 2.3.1.86), no gene assigned.
- NADH + H+ + (2E)-Tetradecenoyl-[acp] → NAD + Myristoyl-ACP in the cytosol. Tetradecanoyl-[acyl-carrier protein]:malonyl-CoA (EC 1.3.1.9, 2.3.1.86), no gene assigned.
- H2O + Myristoyl-ACP → H+ + Myristic acid + ACP in the cytosol. fatty-acyl-ACP hydrolase (EC 3.1.2.14), no gene assigned.
- NADH + H+ + (2E)-Dodecenoyl-[acp] → NAD + Dodecanoyl-ACP in the cytosol. Dodecanoyl-[acyl-carrier protein]:malonyl-CoA (EC 1.3.1.9, 2.3.1.86), no gene assigned.
- H2O + Dodecanoyl-ACP → H+ + ddca + ACP in the cytosol. Dodecanoyl-[acyl-carrier-protein] hydrolase (EC 3.1.2.21, 3.1.2.14), no gene assigned.
- NADH + H+ + (2E)-Octenoyl-[acp] → NAD + Octanoyl-ACP in the cytosol. Octanoyl-[acyl-carrier protein]:malonyl-CoA (EC 1.3.1.9, 2.3.1.86), no gene assigned.
- H2O + Octanoyl-ACP → H+ + octanoate + ACP in the cytosol. fatty-acyl-ACP hydrolase (EC 3.1.2.14, 3.1.2.-), no gene assigned.
- NADH + H+ + (2E)-Hexenoyl-[acp] → NAD + Hexanoyl-ACP in the cytosol. Hexanoyl-[acyl-carrier protein]:malonyl-CoA (EC 1.3.1.9, 2.3.1.86), no gene assigned.
- NADH + H+ + (2E)-Decenoyl-[acp] → NAD + Decanoyl-ACP in the cytosol. Decanoyl-[acyl-carrier protein]:malonyl-CoA (EC 1.3.1.9, 2.3.1.86), no gene assigned.
- H2O + Decanoyl-ACP → H+ + Decanoate + ACP in the cytosol. fatty-acyl-ACP hydrolase (EC 3.1.2.14, 3.1.2.-), no gene assigned.
- NADH + H+ + (2E)-Hexadecenoyl-[acp] → NAD + hexadecanoyl-acp in the cytosol. Hexadecanoyl-[acyl-carrier protein]:malonyl-CoA (EC 1.3.1.9, 2.3.1.86), no gene assigned.
- H2O + hexadecanoyl-acp → H+ + Palmitate + ACP in the cytosol. Oleoyl-[acyl-carrier-protein] hydrolase (EC 2.3.1.85, 3.1.2.14), no gene assigned.
- ATP + CoA + H+ + Palmitate → PPi + AMP + Palmitoyl-CoA in the cytosol. Palmitate:CoA ligase (AMP-forming) (EC 6.2.1.3), no gene assigned.
- NADPH + H+ + 3-oxohexadecanoyl-acp → NADP + R-3-hydroxypalmitoyl-acyl-carrierprotein- in the cytosol. (3R)-3-Hydroxypalmitoyl-[acyl-carrier-protein]:NADP+ oxidoreductase (EC 1.1.1.100, 2.3.1.85, 2.3.1.86), no gene assigned.
- NADPH + H+ + 3-Oxohexanoyl-[acp] → NADP + D-3-Hydroxyhexanoyl-[acp] in the cytosol. (3R)-3-Hydroxyhexanoyl-[acyl-carrier-protein]:NADP+ oxidoreductase (EC 1.1.1.100, 2.3.1.85, 2.3.1.86), no gene assigned.
- NADPH + H+ + 3-oxodecanoyl-acp → NADP + (R)-3-Hydroxydecanoyl-[acyl-carrier protein] in the cytosol. (3R)-3-Hydroxydecanoyl-[acyl-carrier-protein]:NADP+ oxidoreductase (EC 1.1.1.100, 2.3.1.85, 2.3.1.86), no gene assigned.
- NADP + (R)-3-Hydroxybutanoyl-[acyl-carrier protein] ⇌ NADPH + H+ + Acetoacetyl-ACP in the cytosol. (3R)-3-Hydroxybutanoyl-[acyl-carrier protein]:NADP+ oxidoreductase (EC 1.1.1.100, 2.3.1.85, 2.3.1.86), no gene assigned.
- NADPH + H+ + 3-oxododecanoyl-acp → NADP + D-3-Hydroxydodecanoyl-[acp] in the cytosol. (3R)-3-Hydroxydodecanoyl-[acyl-carrier-protein]:NADP+ oxidoreductase (EC 1.1.1.100, 2.3.1.85, 2.3.1.86), no gene assigned.
- NADPH + H+ + 3-oxooctanoyl-acp → NADP + (R)-3-Hydroxyoctanoyl-[acyl-carrier protein] in the cytosol. (3R)-3-Hydroxyoctanoyl-[acyl-carrier-protein]:NADP+ oxidoreductase (EC 1.1.1.100, 2.3.1.85, 2.3.1.86), no gene assigned.
- NADPH + H+ + 3-oxotetradecanoyl-acp → NADP + HMA in the cytosol. (3R)-3-Hydroxytetradecanoyl-[acyl-carrier-protein]:NADP+ (EC 1.1.1.100, 2.3.1.85, 2.3.1.86), no gene assigned.
- H2O + Octadecenoyl-ACP → H+ + Oleate + ACP in the cytosol. Oleoyl-[acyl-carrier-protein] hydrolase (EC 3.1.2.14), no gene assigned.
- NADPH + H+ + 3-Oxostearoyl-[acp] → NADP + 3-Hydroxystearoyl-[acp] in the cytosol. 3oxoacyl-acp reductase (c18:0) (EC 1.1.1.100), no gene assigned.
- NADH + H+ + (2E)-Octadecenoyl-[acp] → NAD + Stearoyl-[acyl-carrier protein] in the cytosol. rxn07579 (EC 1.3.1.-), no gene assigned.
- H2O + Octadecanoyl-ACP → H+ + ocdca + ACP in the cytosol. fatty-acyl-ACP hydrolase (EC 3.1.2.14), no gene assigned.